One subsystem of TannulataAnkara (maureencarey/paradigm), a genome-scale metabolic model of an organism or community that the file does not name: 3 reactions and 4 genes.
The model file names no subsystems; reactions are grouped by the subsystem or pathway that their identifiers have in BiGG, VMH, KEGG or MetaCyc, so a group may be only a fragment of its pathway.

reaction | equation | compartment | EC | gene rule | PMID
2-oxoisovalerate dehydrogenase (acylating; 4-methyl-2-oxopentaoate) | 4-Methyl-2-oxopentanoate + CoA + NAD+ → CO2 + Isovaleryl-CoA + NADH | cytosol | 1.2.1.25 | (TA03445-t26_1-p1 and TA06600-t26_1-p1 and TA08530-t26_1-p1) or (TA03445-t26_1-p1 and TA06600-t26_1-p1) or (TA06600-t26_1-p1 and TA08530-t26_1-p1 and TA10340-t26_1-p1) or TA06600-t26_1-p1 | -
2-oxoisovalerate dehydrogenase (acylating; 3-methyl-2-oxobutanoate) | 3-Methyl-2-oxobutanoate + CoA + NAD+ → CO2 + Isobutyryl-CoA + NADH | cytosol | 1.2.1.25 | (TA03445-t26_1-p1 and TA06600-t26_1-p1 and TA08530-t26_1-p1) or (TA03445-t26_1-p1 and TA06600-t26_1-p1) or (TA06600-t26_1-p1 and TA08530-t26_1-p1 and TA10340-t26_1-p1) or TA06600-t26_1-p1 | -
2-oxoisovalerate dehydrogenase (acylating; 3-methyl-2-oxopentanoate) | (S)-3-Methyl-2-oxopentanoate + CoA + NAD+ → 2-Methylbutanoyl-CoA + CO2 + NADH | cytosol | 1.2.1.25 | (TA03445-t26_1-p1 and TA06600-t26_1-p1 and TA08530-t26_1-p1) or (TA03445-t26_1-p1 and TA06600-t26_1-p1) or (TA06600-t26_1-p1 and TA08530-t26_1-p1 and TA10340-t26_1-p1) or TA06600-t26_1-p1 | -

Subsystem: Valine, leucine and isoleucine degradation